Cardiolipin Biosynthesis CL(18:4(6Z,9Z,12Z,15Z)/20:2(11Z,14Z)/18:1(9Z)/20:5(5Z,8Z,11Z,14Z,17Z)) (SMP0246483)

Organism: Homo sapiens
Category: Metabolite Pathway / Metabolic

Reactions among these elements
1. Dihydroxyacetone phosphate + NADH => Glycerol 3-phosphate + NAD; enzyme: Glycerol-3-phosphate dehydrogenase [NAD(+)], cytoplasmic (GPD1)
2. Stearidonoyl-CoA + Glycerol 3-phosphate => Coenzyme A + LysoPA(18:4(6Z,9Z,12Z,15Z)/0:0); enzyme: Glycerol-3-phosphate acyltransferase (GPAM)
3. LysoPA(18:4(6Z,9Z,12Z,15Z)/0:0) + Eicosadienoyl-CoA => Coenzyme A + PA(18:4(6Z,9Z,12Z,15Z)/20:2(11Z,14Z)); enzyme: 1-Acyl-sn-glycerol-3-phosphate acyltransferase epsilon

Proteins
Glycerol-3-phosphate dehydrogenase [NAD(+)], cytoplasmic (GPD1, P21695); 1-Acyl-sn-glycerol-3-phosphate acyltransferase epsilon (AGPAT5, Q9NUQ2); Phosphatidate cytidylyltransferase 2 (CDS2, O95674); CDP-diacylglycerol--glycerol-3-phosphate 3-phosphatidyltransferase, mitochondrial (PGS1, Q32NB8); Phosphatidylglycerophosphatase and protein-tyrosine phosphatase 1 (PTPMT1, Q8WUK0); Cardiolipin synthase (CRLS1, Q9UJA2); Glycerol-3-phosphate acyltransferase

Genes in the diagram
GPAM

Metabolites
CDP-DG(18:1(9Z)/20:5(5Z,8Z,11Z,14Z,17Z)); Coenzyme A; Cytidine monophosphate; Cytidine triphosphate; Dihydroxyacetone phosphate; Eicosadienoyl-CoA; Glycerol 3-phosphate; Hydrogen Ion; LysoPA(18:4(6Z,9Z,12Z,15Z)/0:0); NAD; NADH; PA(18:4(6Z,9Z,12Z,15Z)/20:2(11Z,14Z)); PG(16:0/16:0); Phosphate; Pyrophosphate; Stearidonoyl-CoA; Water

Description
Cardiolipin (CL) is an important component of the inner mitochondrial membrane where it constitutes about 20% of the total lipid composition. It is essential for the optimal function of numerous enzymes that are involved in mitochondrial energy metabolism (Wikipedia). Cardiolipin biosynthesis occurs mainly in the mitochondria, but there also exists an alternative synthesis route for CDP-diacylglycerol that takes place in the endoplasmic reticulum. This second route may supplement this pathway. All membrane-localized enzymes are coloured dark green in the image. First, dihydroxyacetone phosphate (or glycerone phosphate) from glycolysis is used by the cytosolic enzyme glycerol-3-phosphate dehydrogenase [NAD(+)] to synthesize sn-glycerol 3-phosphate. Second, the mitochondrial outer membrane enzyme glycerol-3-phosphate acyltransferase esterifies an acyl-group to the sn-1 position of sn-glycerol 3-phosphate to form 1-acyl-sn-glycerol 3-phosphate (lysophosphatidic acid or LPA). Third, the enzyme 1-acyl-sn-glycerol-3-phosphate acyltransferase converts LPA into phosphatidic acid (PA or 1,2-diacyl-sn-glycerol 3-phosphate) by esterifying an acyl-group to the sn-2 position of the glycerol backbone. PA is then transferred to the inner mitochondrial membrane to continue cardiolipin synthesis. Fourth, magnesium-dependent phosphatidate cytidylyltransferase catalyzes the conversion of PA into CDP-diacylglycerol. Fifth, CDP-diacylglycerol--glycerol-3-phosphate 3-phosphatidyltransferase synthesizes phosphatidylglycerophosphate (PGP). Sixth, phosphatidylglycerophosphatase and protein-tyrosine phosphatase dephosphorylates PGP to form phosphatidylglycerol (PG). Last, cardiolipin synthase catalyzes the synthesis of cardiolipin by transferring a phosphatidyl group from a second CDP-diacylglycerol to PG. It requires a divalent metal cation cofactor.

References
PMID 16678169, PMID 21173190, PMID 22409430, PMID 16460752, PMID 24549054, PMID 7772607, PMID 14702039, PMID 17974005